Cysteine and methionine metabolism in Bacillus methanolicus MGA3
Subsystem of KBase model GCF_000724485.1, a genome-scale metabolic model of Bacillus methanolicus MGA3. It holds 25 reactions and 27 genes.
The model file names no subsystems; reactions are grouped by the subsystem or pathway that their identifiers have in BiGG, VMH, KEGG or MetaCyc, so a group may be only a fragment of its pathway.

1. acetyl-CoA:L-serine O-acetyltransferase (rxn00423_c0), EC 2.3.1.30
   Acetyl-CoA + L-Serine -> CoA + O-Acetyl-L-serine  (cytosol)
   Genes: BMMGA3_RS00595

2. O3-acetyl-L-serine:hydrogen-sulfide 2-amino-2-carboxyethyltransferase (rxn00649_c0), EC 2.5.1.47, 2.5.1.65
   H2S + O-Acetyl-L-serine -> Acetate + L-Cysteine  (cytosol)
   Genes: BMMGA3_RS00415 and BMMGA3_RS12970

3. O-Acetyl-L-homoserine succinate-lyase (adding cysteine) (rxn02302_c0), EC 2.5.1.48
   L-Cysteine + O-Acetyl-L-homoserine <-> Acetate + H+ + Cystathionine  (cytosol)
   Genes: BMMGA3_RS08295

4. L-Cysteine hydrogen-sulfide-lyase (deaminating; pyruvate-forming) (rxn00566_c0), EC 4.1.99.1, 4.4.1.1, 4.4.1.28
   H2O + L-Cysteine -> NH3 + Pyruvate + H+ + H2S  (cytosol)
   Genes: BMMGA3_RS11710 or BMMGA3_RS08300

5. O4-succinyl-L-homoserine:hydrogen sulfide S-(3-amino-3-carboxypropyl)transferase (rxn05957_c0), EC 2.5.1.-, 2.5.1.48
   H2S + O-Succinyl-L-homoserine -> Succinate + Homocysteine  (cytosol)
   Genes: BMMGA3_RS02975 and BMMGA3_RS13900 and BMMGA3_RS02970 and BMMGA3_RS02460

6. 5-Methyltetrahydropteroyltri-L-glutamate:L-homocysteine S-methyltransferase (rxn03052_c0), EC 2.1.1.14
   Homocysteine + 5-Methyltetrahydropteroyltri-L-glutamate <-> L-Methionine + Tetrahydropteroyltri-L-glutamate  (cytosol)
   Genes: BMMGA3_RS08330

7. ATP:L-methionine S-adenosyltransferase (rxn00126_c0), EC 2.5.1.6
   H2O + ATP + L-Methionine -> Phosphate + PPi + S-Adenosyl-L-methionine + H+  (cytosol)
   Genes: BMMGA3_RS13110

8. S-Adenosyl-L-methionine:DNA (cytosine-5-)-methyltransferase (rxn06799_c0), EC 2.1.1.37
   S-Adenosyl-L-methionine + DNA cytosine -> S-Adenosyl-homocysteine + H+ + DNA 5-methylcytosine  (cytosol)
   Genes: BMMGA3_RS11725

9. S-Adenosyl-L-homocysteine homocysteinylribohydrolase (rxn00143_c0), EC 3.2.2.9
   H2O + S-Adenosyl-homocysteine <-> Adenine + S-Ribosylhomocysteine  (cytosol)
   Genes: BMMGA3_RS11720

10. Methylthioadenosine methylthioribohydrolase (rxn01021_c0), EC 3.2.2.16, 3.2.2.9
   H2O + 5-Methylthioadenosine <-> Adenine + 5-Methylthio-D-ribose  (cytosol)
   Genes: BMMGA3_RS11720

11. ATP:S5-methyl-5-thio-D-ribose 1-phosphotransferase (rxn02894_c0), EC 2.7.1.100
   ATP + 5-Methylthio-D-ribose <-> ADP + H+ + methylthioribose-1-phosphate  (cytosol)
   Genes: BMMGA3_RS04880 and BMMGA3_RS07260

12. 5-Methylthio-5-deoxy-D-ribose-1-phosphate ketol-isomerase (rxn03057_c0), EC 5.3.1.23
   methylthioribose-1-phosphate <-> methylthioribulose-1-phosphate  (cytosol)
   Genes: BMMGA3_RS07360

13. S-Methyl-5-thio-D-ribulose-1-phosphate hydro-lyase (rxn05104_c0), EC 4.2.1.109
   methylthioribulose-1-phosphate -> H2O + 2,3-diketo5-methylthio-1-phosphopentane  (cytosol)
   Genes: BMMGA3_RS04905

14. 2,3-diketo-5-methylthiopentyl-1-phosphate keto---enol-isomerase (rxn05105_c0), EC 3.1.3.77, 5.3.2.5
   2,3-diketo5-methylthio-1-phosphopentane <-> 2-Hydroxy-3-keto-5-methylthiopentenyl-1-phosphate  (cytosol)
   Genes: BMMGA3_RS04895

15. 2-hydroxy-5-(methylthio)-3-oxopent-1-enyl phosphate phosphohydrolase (rxn05106_c0), EC 3.1.3.77, 3.1.3.87
   H2O + 2-Hydroxy-3-keto-5-methylthiopentenyl-1-phosphate -> Phosphate + 1,2-dihydroxy-3-keto-5-methylthiopentene  (cytosol)
   Genes: BMMGA3_RS04900

16. 1,2-dihydroxy-5-(methylthio)pent-1-en-3-one:oxygen oxidoreductase (formate-forming) (rxn05092_c0), EC 1.13.11.54
   O2 + 1,2-dihydroxy-3-keto-5-methylthiopentene -> Formate + 2 H+ + 4-methylthio 2-oxobutyrate  (cytosol)
   Genes: BMMGA3_RS04910

17. 2-keto-4-methylthiobutyrate transamination (rxn05108_c0), EC 2.6.1.5, 2.6.1.57
   L-Glutamate + 4-methylthio 2-oxobutyrate <-> 2-Oxoglutarate + L-Methionine  (cytosol)
   Genes: BMMGA3_RS04890

18. L-methionine:oxidized-thioredoxin S-oxidoreductase (rxn06077_c0), EC 1.8.4.13, 1.8.4.14
   H2O + L-Methionine + trdox <-> L-Methionine S-oxide + trdrd  (cytosol)
   Genes: BMMGA3_RS09775

19. O-acetyl-L-homoserine acetate-lyase (L-homocysteine forming) (rxn06078_c0)
   H2S2O3 + O-Acetyl-L-homoserine + trdrd -> Acetate + H+ + Sulfite + Homocysteine + trdox  (cytosol)
   Genes: BMMGA3_RS02460 and BMMGA3_RS02975 and BMMGA3_RS02970 and BMMGA3_RS13900 and BMMGA3_RS08295

20. 5-Methyltetrahydrofolate:L-homocysteine S-methyltransferase (rxn00693_c0), EC 2.1.1.13
   Homocysteine + 5-Methyltetrahydrofolate <-> L-Methionine + Tetrahydrofolate  (cytosol)
   Genes: BMMGA3_RS08310

21. S-adenosyl-L-methionine carboxy-lyase [(5-deoxy-5-adenosyl)(3-aminopropyl)methylsulfonium-forming] (rxn00127_c0), EC 4.1.1.50
   S-Adenosyl-L-methionine + H+ -> CO2 + S-Adenosylmethioninamine  (cytosol)
   Genes: BMMGA3_RS12540

22. S-Adenosylmethioninamine:putrescine 3-aminopropyltransferase (rxn01406_c0), EC 2.5.1.16
   Putrescine + S-Adenosylmethioninamine -> H+ + 5-Methylthioadenosine + Spermidine  (cytosol)
   Genes: BMMGA3_RS15675

23. O-acetyl-L-homoserine:hydrogen sulfide S-(3-amino-3-carboxypropyl)transferase (rxn00952_c0), EC 2.5.1.49, 4.2.99.10
   H2S + O-Acetyl-L-homoserine -> Acetate + Homocysteine  (cytosol)
   Genes: BMMGA3_RS02460 and BMMGA3_RS02975 and BMMGA3_RS02970 and BMMGA3_RS13900 and BMMGA3_RS08295

24. Succinyl-CoA:L-homoserine O-succinyltransferase (rxn01304_c0), EC 2.3.1.46
   Succinyl-CoA + L-Homoserine -> CoA + O-Succinyl-L-homoserine  (cytosol)
   Genes: BMMGA3_RS09890

25. O-Succinyl-L-homoserine succinate-lyase (deaminating; 2-oxobutanoate-forming) (rxn00740_c0), EC 2.5.1.48, 4.3.1.-
   H2O + O-Succinyl-L-homoserine -> NH3 + Succinate + H+ + 2-Oxobutyrate  (cytosol)
   Genes: BMMGA3_RS08295

Genes: BMMGA3_RS00595, BMMGA3_RS11720, BMMGA3_RS00415, BMMGA3_RS12970, BMMGA3_RS04905, BMMGA3_RS07360, BMMGA3_RS02975, BMMGA3_RS13900, BMMGA3_RS02970, BMMGA3_RS02460, BMMGA3_RS08295, BMMGA3_RS08330, BMMGA3_RS11710, BMMGA3_RS08300, BMMGA3_RS13110, BMMGA3_RS04880, BMMGA3_RS07260, BMMGA3_RS09775, BMMGA3_RS04890, BMMGA3_RS04910, BMMGA3_RS11725, BMMGA3_RS08310, BMMGA3_RS15675, BMMGA3_RS04900, BMMGA3_RS09890, BMMGA3_RS12540, BMMGA3_RS04895